Transport, Inner Membrane in an organism or community that the file does not name (part 2 of 2)
Subsystem of E_coli_CFT073 (behzadk/ParaGEM), a genome-scale metabolic model of an organism or community that the file does not name. It holds 311 reactions and 287 genes.
The model file names no subsystems; reactions are grouped by the subsystem or pathway that their identifiers have in BiGG, VMH, KEGG or MetaCyc, so a group may be only a fragment of its pathway.

- 3 H+ [periplasm] + L-Malate [periplasm] => 3 H+ [cytosol] + L-Malate [cytosol]. Malate transport via proton symport (3 H) (periplasm), encoded by AAN83550_1 or AAN83642_1.
- ATP [cytosol] + H2O [cytosol] + Maltose [periplasm] => ADP [cytosol] + H+ [cytosol] + Maltose [cytosol] + Phosphate [cytosol]. Maltose transport via ABC system (periplasm) (EC 3.6.3.19), encoded by AAN83428_1 and AAN83429_1 and AAN83430_1 and AAN83431_1.
- ATP [cytosol] + H2O [cytosol] + Maltohexaose [periplasm] => ADP [cytosol] + H+ [cytosol] + Maltohexaose [cytosol] + Phosphate [cytosol]. Maltohexaose transport via ABC system (periplasm), encoded by AAN83428_1 and AAN83429_1 and AAN83430_1 and AAN83431_1.
- ATP [cytosol] + H2O [cytosol] + Maltopentaose [periplasm] => ADP [cytosol] + H+ [cytosol] + Maltopentaose [cytosol] + Phosphate [cytosol]. Maltopentaose transport via ABC system (periplasm), encoded by AAN83428_1 and AAN83429_1 and AAN83430_1 and AAN83431_1.
- ATP [cytosol] + H2O [cytosol] + Maltotriose [periplasm] => ADP [cytosol] + H+ [cytosol] + Maltotriose [cytosol] + Phosphate [cytosol]. Maltotriose transport via ABC system (periplasm) (EC 3.6.3), encoded by AAN83428_1 and AAN83429_1 and AAN83430_1 and AAN83431_1.
- ATP [cytosol] + H2O [cytosol] + Maltotetraose [periplasm] => ADP [cytosol] + H+ [cytosol] + Maltotetraose [cytosol] + Phosphate [cytosol]. Maltotetraose transport via ABC system (periplasm) (EC 3.6.3), encoded by AAN83428_1 and AAN83429_1 and AAN83430_1 and AAN83431_1.
- 2 Phosphate [cytosol] + D-Mannose 6-phosphate [periplasm] => D-Mannose 6-phosphate [cytosol] + 2 Phosphate [periplasm]. Mannose-6-phosphate transport via phosphate antiport (periplasm), encoded by AAN83024_1.
- Melibiose [cytosol] + H+ [periplasm] => H+ [cytosol] + Melibiose [periplasm]. Melibiose transport in via antiport (periplasm), encoded by AAN80407_1 or AAN80511_1.
- Methanol [periplasm] <=> Methanol [cytosol]. Methanol reversible transport via diffusion (periplasm), spontaneous (no gene).
- ATP [cytosol] + H2O [cytosol] + L-Methionine [periplasm] => ADP [cytosol] + H+ [cytosol] + L-Methionine [cytosol] + Phosphate [cytosol]. L-methionine transport via ABC system (periplasm), encoded by (AAN78731_1 and AAN82692_1) or (AAN78730_1 and AAN78731_1 and AAN78732_1) or (AAN82474_1 and AAN82475_1 and AAN82476_1 and AAN82477_1).
- ATP [cytosol] + H2O [cytosol] + L-Methionine Sulfoxide [periplasm] => ADP [cytosol] + H+ [cytosol] + L-Methionine Sulfoxide [cytosol] + Phosphate [cytosol]. L-methionine S-oxide transport via ABC system (periplasm), no gene assigned.
- ATP [cytosol] + H2O [cytosol] + L-methionine-R-sulfoxide [periplasm] => ADP [cytosol] + H+ [cytosol] + L-methionine-R-sulfoxide [cytosol] + Phosphate [cytosol]. L-methionine R-oxide transport via ABC system (periplasm), no gene assigned.
- H+ [periplasm] + Mn2+ [periplasm] => H+ [cytosol] + Mn2+ [cytosol]. Manganese (Mn+2) transport in via proton symport (periplasm), encoded by AAN81381_1.
- ATP [cytosol] + H2O [cytosol] + Methanesulfonate [periplasm] => ADP [cytosol] + H+ [cytosol] + Methanesulfonate [cytosol] + Phosphate [cytosol]. Methanesulfonate transport via ABC system (periplasm), encoded by AAN79544_1 and AAN79545_1 and AAN79547_1.
- H+ [periplasm] + Nicotinate [periplasm] => H+ [cytosol] + Nicotinate [cytosol]. Nicotinic acid transport via proton symport  periplasm, no gene assigned.
- NMN [periplasm] => NMN [cytosol]. NMN permease (periplasm), encoded by AAN79299_1 or AAN83455_1.
- H+ [periplasm] + Nitrate [periplasm] => H+ [cytosol] + Nitrate [cytosol]. Nitrate transport in via proton symport (periplasm), encoded by AAN79077_1.
- 2 H+ [periplasm] + Oxaloacetate [periplasm] => 2 H+ [cytosol] + Oxaloacetate [cytosol]. Oxaloacetate transport via proton symport 2 H  periplasm, encoded by AAN79372_1 or AAN82776_1.
- 2 H+ [periplasm] + Orotate [periplasm] => 2 H+ [cytosol] + Orotate [cytosol]. Orotate transport via proton symport (2 H) (periplasm), encoded by AAN82776_1.
- ATP [cytosol] + H2O [cytosol] + 1,2-didodecanoyl-sn-glycerol 3-phosphate [cytosol] => ADP [cytosol] + H+ [cytosol] + Phosphate [cytosol] + 1,2-didodecanoyl-sn-glycerol 3-phosphate [periplasm]. Phosphatidate transport via ABC system (n-C12:0, periplasm), encoded by AAN79043_1 or AAN79524_1 or AAN82021_1.
- ATP [cytosol] + H2O [cytosol] + 1,2-ditetradecanoyl-sn-glycerol 3-phosphate [cytosol] => ADP [cytosol] + H+ [cytosol] + Phosphate [cytosol] + 1,2-ditetradecanoyl-sn-glycerol 3-phosphate [periplasm]. Phosphatidate transport via ABC system (n-C14:0, periplasm), encoded by AAN79043_1 or AAN79524_1 or AAN82021_1.
- ATP [cytosol] + H2O [cytosol] + 1,2-ditetradec-7-enoyl-sn-glycerol 3-phosphate [cytosol] => ADP [cytosol] + H+ [cytosol] + Phosphate [cytosol] + 1,2-ditetradec-7-enoyl-sn-glycerol 3-phosphate [periplasm]. Phosphatidate transport via ABC system (n-C14:1, periplasm), encoded by AAN79043_1 or AAN79524_1 or AAN82021_1.
- ATP [cytosol] + H2O [cytosol] + 1,2-dihexadecanoyl-sn-glycerol 3-phosphate [cytosol] => ADP [cytosol] + H+ [cytosol] + Phosphate [cytosol] + 1,2-dihexadecanoyl-sn-glycerol 3-phosphate [periplasm]. Phosphatidate transport via ABC system (n-C16:0, periplasm), encoded by AAN79043_1 or AAN79524_1 or AAN82021_1.
- ATP [cytosol] + H2O [cytosol] + 1,2-dihexadec-9-enoyl-sn-glycerol 3-phosphate [cytosol] => ADP [cytosol] + H+ [cytosol] + Phosphate [cytosol] + 1,2-dihexadec-9-enoyl-sn-glycerol 3-phosphate [periplasm]. Phosphatidate transport via ABC system (n-C16:1, periplasm), encoded by AAN79043_1 or AAN79524_1 or AAN82021_1.
- ATP [cytosol] + H2O [cytosol] + 1,2-dioctadecanoyl-sn-glycerol 3-phosphate [cytosol] => ADP [cytosol] + H+ [cytosol] + Phosphate [cytosol] + 1,2-dioctadecanoyl-sn-glycerol 3-phosphate [periplasm]. Phosphatidate transport via ABC system (n-C18:0, periplasm), encoded by AAN79043_1 or AAN79524_1 or AAN82021_1.
- ATP [cytosol] + H2O [cytosol] + 1,2-dioctadec-11-enoyl-sn-glycerol 3-phosphate [cytosol] => ADP [cytosol] + H+ [cytosol] + Phosphate [cytosol] + 1,2-dioctadec-11-enoyl-sn-glycerol 3-phosphate [periplasm]. Phosphatidate transport via ABC system (n-C18:1, periplasm), encoded by AAN79043_1 or AAN79524_1 or AAN82021_1.
- Sodium [periplasm] + Phenylacetic acid [periplasm] <=> Sodium [cytosol] + Phenylacetic acid [cytosol]. Phenylacetic acid transport via sodium symport MSF, no gene assigned.
- ATP [cytosol] + H2O [cytosol] + Phosphatidylethanolamine (didodecanoyl, n-C12:0) [cytosol] => ADP [cytosol] + H+ [cytosol] + Phosphate [cytosol] + Phosphatidylethanolamine (didodecanoyl, n-C12:0) [periplasm]. Phosphatidylethanolamine transport via ABC system (n-C12:0, periplasm), encoded by AAN79043_1 or AAN79524_1 or AAN82021_1.
- ATP [cytosol] + H2O [cytosol] + Phosphatidylethanolamine (ditetradecanoyl, n-C14:0) [cytosol] => ADP [cytosol] + H+ [cytosol] + Phosphate [cytosol] + Phosphatidylethanolamine (ditetradecanoyl, n-C14:0) [periplasm]. Phosphatidylethanolamine transport via ABC system (n-C14:0, periplasm), encoded by AAN79043_1 or AAN79524_1 or AAN82021_1.
- ATP [cytosol] + H2O [cytosol] + Phosphatidylethanolamine (ditetradec-7-enoyl, n-C14:1) [cytosol] => ADP [cytosol] + H+ [cytosol] + Phosphate [cytosol] + Phosphatidylethanolamine (ditetradec-7-enoyl, n-C14:1) [periplasm]. Phosphatidylethanolamine transport via ABC system (n-C14:1, periplasm), encoded by AAN79043_1 or AAN79524_1 or AAN82021_1.
- ATP [cytosol] + H2O [cytosol] + Phosphatidylethanolamine (dihexadecanoyl, n-C16:0) [cytosol] => ADP [cytosol] + H+ [cytosol] + Phosphate [cytosol] + Phosphatidylethanolamine (dihexadecanoyl, n-C16:0) [periplasm]. Phosphatidylethanolamine transport via ABC system (n-C16:0, periplasm), encoded by AAN79043_1 or AAN79524_1 or AAN82021_1.
- ATP [cytosol] + H2O [cytosol] + Phosphatidylethanolamine (dihexadec-9enoyl, n-C16:1) [cytosol] => ADP [cytosol] + H+ [cytosol] + Phosphate [cytosol] + Phosphatidylethanolamine (dihexadec-9enoyl, n-C16:1) [periplasm]. Phosphatidylethanolamine transport via ABC system (n-C16:1, periplasm), encoded by AAN79043_1 or AAN79524_1 or AAN82021_1.
- ATP [cytosol] + H2O [cytosol] + Phosphatidylethanolamine (dioctadecanoyl, n-C18:0) [cytosol] => ADP [cytosol] + H+ [cytosol] + Phosphate [cytosol] + Phosphatidylethanolamine (dioctadecanoyl, n-C18:0) [periplasm]. Phosphatidylethanolamine transport via ABC system (n-C18:0, periplasm), encoded by AAN79043_1 or AAN79524_1 or AAN82021_1.
- ATP [cytosol] + H2O [cytosol] + Phosphatidylethanolamine (dioctadec-11-enoyl, n-C18:1) [cytosol] => ADP [cytosol] + H+ [cytosol] + Phosphate [cytosol] + Phosphatidylethanolamine (dioctadec-11-enoyl, n-C18:1) [periplasm]. Phosphatidylethanolamine transport via ABC system (n-C18:1, periplasm), encoded by AAN79043_1 or AAN79524_1 or AAN82021_1.
- Phosphate [cytosol] + Phosphoenolpyruvate [periplasm] => Phosphoenolpyruvate [cytosol] + Phosphate [periplasm]. Phosphoenolpyruvate phosphate antiporter periplasm, encoded by AAN83623_1.
- Phosphoenolpyruvate [cytosol] + N-Acetyl-D-glucosamine [periplasm] => N-Acetyl-D-glucosamine 6-phosphate [cytosol] + Pyruvate [cytosol]. N-Acetyl-D-glucosamine transport via PEP:Pyr PTS  (periplasm), encoded by (AAN79228_1 and AAN81400_1 and AAN81401_1) or (AAN79843_1 and AAN81400_1 and AAN81402_1) or (AAN79843_1 and AAN81400_1 and AAN81401_1 and AAN81402_1).
- Phosphoenolpyruvate [cytosol] + N-Acetyl-D-mannosamine [periplasm] => N-Acetyl-D-mannosamine 6-phosphate [cytosol] + Pyruvate [cytosol]. N-acetyl-D-mannosamine transport via PTS  (periplasm), encoded by (AAN81400_1 and AAN83408_1 and AAN83409_1 and AAN83410_1) or (AAN80682_1 and AAN80683_1 and AAN80685_1 and AAN81400_1 and AAN81401_1).
- Phosphoenolpyruvate [cytosol] + N-Acetylmuramate [periplasm] => N-acetylmuramate 6-phosphate [cytosol] + Pyruvate [cytosol]. N-acetylmuramate transport via PEP:Pyr PTS (periplasm), encoded by AAN81400_1 and AAN81401_1 and AAN81402_1 and AAN81412_1.
- Phosphoenolpyruvate [cytosol] + Arbutin [periplasm] => Arbutin 6-phosphate [cytosol] + Pyruvate [cytosol]. Arbutin transport via PEP:Pyr PTS (periplasm), encoded by AAN81400_1 and AAN81401_1 and AAN83076_1.
- Phosphoenolpyruvate [cytosol] + L-Ascorbate [periplasm] => L-ascorbate-6-phosphate [cytosol] + Pyruvate [cytosol]. L-ascorbate transport via PEP:Pyr PTS (periplasm), encoded by (AAN78822_1 and AAN81400_1 and AAN81401_1 and AAN83704_1 and AAN83705_1) or (AAN78824_1 and AAN81400_1 and AAN81401_1 and AAN83702_1 and AAN83704_1) or (AAN81400_1 and AAN81401_1 and AAN83702_1 and AAN83704_1 and AAN83705_1).
- Phosphoenolpyruvate [cytosol] + N,N'-diacetylchitobiose [periplasm] => Diacetylchitobiose-6-phosphate [cytosol] + Pyruvate [cytosol]. Chitobiose transport via PEP:Pyr PTS (periplasm), encoded by AAN81401_1.
- Phosphoenolpyruvate [cytosol] + D-Fructose [periplasm] => D-Fructose 6-phosphate [cytosol] + Pyruvate [cytosol]. Fructose transport via PEP:Pyr PTS (f6p generating) (periplasm), encoded by (AAN81400_1 and AAN83408_1 and AAN83409_1 and AAN83410_1) or (AAN80682_1 and AAN80683_1 and AAN80685_1 and AAN81400_1 and AAN81401_1).
- Phosphoenolpyruvate [cytosol] + D-Fructose [periplasm] => D-Fructose 1-phosphate [cytosol] + Pyruvate [cytosol]. D-fructose transport via PEP:Pyr PTS (periplasm), encoded by AAN81156_1 and AAN81158_1 and AAN81400_1 and AAN81401_1.
- Phosphoenolpyruvate [cytosol] + Galactitol [periplasm] => Galactitol 1-phosphate [cytosol] + Pyruvate [cytosol]. Galactitol transport via PEP:Pyr PTS (periplasm), encoded by AAN81073_1 and AAN81074_1 and AAN81075_1 and AAN81400_1 and AAN81401_1.
- Phosphoenolpyruvate [cytosol] + D-Glucosamine [periplasm] => D-Glucosamine 6-phosphate [cytosol] + Pyruvate [cytosol]. D-glucosamine transport via PEP:Pyr PTS (periplasm), encoded by (AAN81400_1 and AAN83408_1 and AAN83409_1 and AAN83410_1) or (AAN80682_1 and AAN80683_1 and AAN80685_1 and AAN81400_1 and AAN81401_1).
- Phosphoenolpyruvate [cytosol] + D-Glucose [periplasm] => D-Glucose 6-phosphate [cytosol] + Pyruvate [cytosol]. D-glucose transport via PEP:Pyr PTS (periplasm), encoded by (AAN81400_1 and AAN81402_1) or (AAN79843_1 and AAN81400_1 and AAN81402_1) or (AAN79843_1 and AAN81400_1 and AAN81401_1 and AAN81402_1) or (AAN80473_1 and AAN81400_1 and AAN81401_1 and AAN81402_1) or (AAN81400_1 and AAN81401_1 and AAN81402_1 and AAN81853_1) or (AAN81400_1 and AAN83408_1 and AAN83409_1 and AAN83410_1) or (AAN80682_1 and AAN80683_1 and AAN80685_1 and AAN81400_1 and AAN81401_1).
- Phosphoenolpyruvate [cytosol] + 2(alpha-D-Mannosyl)-D-glycerate [periplasm] => 2(alpha-D-Mannosyl-6-phosphate)-D-glycerate [cytosol] + Pyruvate [cytosol]. 2-O-alpha-mannosyl-D-glycerate transport via PEP:Pyr PTS (periplasm), encoded by (AAN81375_1 and AAN81400_1 and AAN81401_1) or (AAN81400_1 and AAN81401_1 and AAN82404_1).
- Phosphoenolpyruvate [cytosol] + D-Mannose [periplasm] => D-Mannose 6-phosphate [cytosol] + Pyruvate [cytosol]. D-mannose transport via PEP:Pyr PTS (periplasm), encoded by (AAN81400_1 and AAN83408_1 and AAN83409_1 and AAN83410_1) or (AAN80682_1 and AAN80683_1 and AAN80685_1 and AAN81400_1 and AAN81401_1).
- Phosphoenolpyruvate [cytosol] + D-Mannitol [periplasm] => D-Mannitol 1-phosphate [cytosol] + Pyruvate [cytosol]. Mannitol transport via PEP:Pyr PTS (periplasm), encoded by (AAN81400_1 and AAN81963_1) or (AAN81400_1 and AAN81401_1 and AAN82852_1).
- Phosphoenolpyruvate [cytosol] + D-Sorbitol [periplasm] => Pyruvate [cytosol] + D-Sorbitol 6-phosphate [cytosol]. D-sorbitol transport via PEP:Pyr PTS (periplasm), encoded by AAN81400_1 and AAN81401_1 and AAN81707_1 and AAN81708_1 and AAN81709_1.
- Phosphoenolpyruvate [cytosol] + Sucrose [periplasm] => Pyruvate [cytosol] + Sucrose 6-phosphate [cytosol]. Sucrose transport via PEP:Pyr  (periplasm), encoded by AAN81400_1 and AAN81401_1 and AAN81402_1 and AAN81412_1.
- Phosphoenolpyruvate [cytosol] + D-Tagatose [periplasm] => Pyruvate [cytosol] + D-Tagatose-1-phosphate [cytosol]. D Tagatose transport via PEPPyr PTS periplasm, no gene assigned.
- Phosphoenolpyruvate [cytosol] + Trehalose [periplasm] => Pyruvate [cytosol] + Alpha,alpha'-Trehalose 6-phosphate [cytosol]. Trehalose transport via PEP:Pyr PTS (periplasm) (EC 2.7.1.69), encoded by AAN81400_1 and AAN81401_1 and AAN81402_1 and AAN83760_1.
- ATP [cytosol] + H2O [cytosol] + Phosphatidylglycerol (didodecanoyl, n-C12:0) [cytosol] => ADP [cytosol] + H+ [cytosol] + Phosphate [cytosol] + Phosphatidylglycerol (didodecanoyl, n-C12:0) [periplasm]. Phosphatidylglycerol transport via ABC system (n-C12:0, periplasm), encoded by AAN79043_1 or AAN79524_1 or AAN82021_1.
- ATP [cytosol] + H2O [cytosol] + Phosphatidylglycerol (ditetradecanoyl, n-C14:0) [cytosol] => ADP [cytosol] + H+ [cytosol] + Phosphate [cytosol] + Phosphatidylglycerol (ditetradecanoyl, n-C14:0) [periplasm]. Phosphatidylglycerol transport via ABC system (n-C14:0, periplasm), encoded by AAN79043_1 or AAN79524_1 or AAN82021_1.
- ATP [cytosol] + H2O [cytosol] + Phosphatidylglycerol (ditetradec-7-enoyl, n-C14:1) [cytosol] => ADP [cytosol] + H+ [cytosol] + Phosphate [cytosol] + Phosphatidylglycerol (ditetradec-7-enoyl, n-C14:1) [periplasm]. Phosphatidylglycerol transport via ABC system (n-C14:1, periplasm), encoded by AAN79043_1 or AAN79524_1 or AAN82021_1.
- ATP [cytosol] + H2O [cytosol] + Phosphatidylglycerol (dihexadecanoyl, n-C16:0) [cytosol] => ADP [cytosol] + H+ [cytosol] + Phosphate [cytosol] + Phosphatidylglycerol (dihexadecanoyl, n-C16:0) [periplasm]. Phosphatidylglycerol transport via ABC system (n-C16:0, periplasm), encoded by AAN79043_1 or AAN79524_1 or AAN82021_1.
- ATP [cytosol] + H2O [cytosol] + Phosphatidylglycerol (dihexadec-9-enoyl, n-C16:1) [cytosol] => ADP [cytosol] + H+ [cytosol] + Phosphate [cytosol] + Phosphatidylglycerol (dihexadec-9-enoyl, n-C16:1) [periplasm]. Phosphatidylglycerol transport via ABC system (n-C16:1, periplasm), encoded by AAN79043_1 or AAN79524_1 or AAN82021_1.
- ATP [cytosol] + H2O [cytosol] + Phosphatidylglycerol (dioctadecanoyl, n-C18:0) [cytosol] => ADP [cytosol] + H+ [cytosol] + Phosphate [cytosol] + Phosphatidylglycerol (dioctadecanoyl, n-C18:0) [periplasm]. Phosphatidylglycerol transport via ABC system (n-C18:0, periplasm), encoded by AAN79043_1 or AAN79524_1 or AAN82021_1.
- ATP [cytosol] + H2O [cytosol] + Phosphatidylglycerol (dioctadec-11-enoyl, n-C18:1) [cytosol] => ADP [cytosol] + H+ [cytosol] + Phosphate [cytosol] + Phosphatidylglycerol (dioctadec-11-enoyl, n-C18:1) [periplasm]. Phosphatidylglycerol transport via ABC system (n-C18:1, periplasm), encoded by AAN79043_1 or AAN79524_1 or AAN82021_1.
- ATP [cytosol] + H2O [cytosol] + Phosphatidylglycerophosphate (didodecanoyl, n-C12:0) [cytosol] => ADP [cytosol] + H+ [cytosol] + Phosphate [cytosol] + Phosphatidylglycerophosphate (didodecanoyl, n-C12:0) [periplasm]. Phosphatidylglycerophosphate transport via ABC system (n-C12:0, periplasm), encoded by AAN79043_1 or AAN79524_1 or AAN82021_1.
- ATP [cytosol] + H2O [cytosol] + Phosphatidylglycerophosphate (ditetradecanoyl, n-C14:0) [cytosol] => ADP [cytosol] + H+ [cytosol] + Phosphate [cytosol] + Phosphatidylglycerophosphate (ditetradecanoyl, n-C14:0) [periplasm]. Phosphatidylglycerophosphate transport via ABC system (n-C14:0, periplasm), encoded by AAN79043_1 or AAN79524_1 or AAN82021_1.
- ATP [cytosol] + H2O [cytosol] + Phosphatidylglycerophosphate (ditetradec-7-enoyl, n-C14:1) [cytosol] => ADP [cytosol] + H+ [cytosol] + Phosphate [cytosol] + Phosphatidylglycerophosphate (ditetradec-7-enoyl, n-C14:1) [periplasm]. Phosphatidylglycerophosphate transport via ABC system (n-C14:1, periplasm), encoded by AAN79043_1 or AAN79524_1 or AAN82021_1.
- ATP [cytosol] + H2O [cytosol] + Phosphatidylglycerophosphate (dihexadecanoyl, n-C16:0) [cytosol] => ADP [cytosol] + H+ [cytosol] + Phosphate [cytosol] + Phosphatidylglycerophosphate (dihexadecanoyl, n-C16:0) [periplasm]. Phosphatidylglycerophosphate transport via ABC system (n-C16:0, periplasm), encoded by AAN79043_1 or AAN79524_1 or AAN82021_1.
- ATP [cytosol] + H2O [cytosol] + Phosphatidylglycerophosphate (dihexadec-9-enoyl, n-C16:1) [cytosol] => ADP [cytosol] + H+ [cytosol] + Phosphate [cytosol] + Phosphatidylglycerophosphate (dihexadec-9-enoyl, n-C16:1) [periplasm]. Phosphatidylglycerophosphate transport via ABC system (n-C16:1, periplasm), encoded by AAN79043_1 or AAN79524_1 or AAN82021_1.
- ATP [cytosol] + H2O [cytosol] + Phosphatidylglycerophosphate (dioctadecanoyl, n-C18:0) [cytosol] => ADP [cytosol] + H+ [cytosol] + Phosphate [cytosol] + Phosphatidylglycerophosphate (dioctadecanoyl, n-C18:0) [periplasm]. Phosphatidylglycerophosphate transport via ABC system (n-C18:0, periplasm), encoded by AAN79043_1 or AAN79524_1 or AAN82021_1.
- ATP [cytosol] + H2O [cytosol] + Phosphatidylglycerophosphate (dioctadec-11-enoyl, n-C18:1) [cytosol] => ADP [cytosol] + H+ [cytosol] + Phosphate [cytosol] + Phosphatidylglycerophosphate (dioctadec-11-enoyl, n-C18:1) [periplasm]. Phosphatidylglycerophosphate transport via ABC system (n-C18:1, periplasm), encoded by AAN79043_1 or AAN79524_1 or AAN82021_1.
- H+ [periplasm] + L-Phenylalanine [periplasm] <=> H+ [cytosol] + L-Phenylalanine [cytosol]. L-phenylalanine reversible transport via proton symport (periplasm), encoded by AAN78629_1 or AAN79137_1 or AAN80362_1 or AAN82702_1.
- Sodium [periplasm] + (R)-Pantothenate [periplasm] => Sodium [cytosol] + (R)-Pantothenate [cytosol]. Pantothenate sodium symporter (periplasm), encoded by AAN82463_1.
- Propanal [cytosol] <=> Propanal [periplasm]. Propanal transport via channel (periplasm), no gene assigned.
- Sodium [periplasm] + Propionate (n-C3:0) [periplasm] => Sodium [cytosol] + Propionate (n-C3:0) [cytosol]. Na+/Propionate symporter (periplasm), encoded by AAN79622_1.
- H+ [periplasm] + Phenylpropanoate [periplasm] <=> H+ [cytosol] + Phenylpropanoate [cytosol]. 3-phenylpropionate transport via proton symport, reversible (periplasm), encoded by AAN81512_1.
- ATP [cytosol] + H2O [cytosol] + L-Proline [periplasm] => ADP [cytosol] + H+ [cytosol] + Phosphate [cytosol] + L-Proline [cytosol]. L-proline transport via ABC system (periplasm), encoded by (AAN81682_1 and AAN81683_1 and AAN81684_1) or (AAN82474_1 and AAN82475_1 and AAN82476_1 and AAN82477_1).
- H+ [periplasm] + L-Proline [periplasm] <=> H+ [cytosol] + L-Proline [cytosol]. L-proline reversible transport via proton symport (periplasm), encoded by AAN78990_1 or AAN83540_1.
- ATP [cytosol] + H2O [cytosol] + L-Prolinylglycine [periplasm] => ADP [cytosol] + H+ [cytosol] + Phosphate [cytosol] + L-Prolinylglycine [cytosol]. L-Prolinylglycine (Pro-Gly) transport via ABC system (periplasm), encoded by (AAN80233_1 and AAN80235_1 and AAN80237_1 and AAN81169_1 and AAN83504_1) or (AAN82791_1 and AAN82792_1 and AAN82793_1 and AAN82794_1 and AAN82797_1).
- Sodium [periplasm] + L-Proline [periplasm] => Sodium [cytosol] + L-Proline [cytosol]. Na+/Proline-L symporter (periplasm), encoded by AAN79622_1.
- ATP [cytosol] + H2O [cytosol] + Putrescine [periplasm] => ADP [cytosol] + H+ [cytosol] + Phosphate [cytosol] + Putrescine [cytosol]. Putrescine transport via ABC system (periplasm) (EC 3.6.3.31), encoded by (AAN79460_1 and AAN79461_1 and AAN79462_1 and AAN79463_1) or (AAN79867_1 and AAN79868_1 and AAN79945_1 and AAN79946_1) or (AAN80327_1 and AAN80328_1 and AAN80329_1 and AAN80330_1).
- Ornithine [cytosol] + Putrescine [periplasm] <=> Putrescine [cytosol] + Ornithine [periplasm]. Putrescine/ornithine antiporter (periplasm), encoded by AAN79249_1.
- Ornithine [cytosol] + L-Arginine [periplasm] <=> L-Arginine [cytosol] + Ornithine [periplasm]. Arginine/ornithine antiporter (periplasm), encoded by AAN80457_1 or AAN82936_1.
- Agmatine [cytosol] + L-Arginine [periplasm] <=> L-Arginine [cytosol] + Agmatine [periplasm]. Arginine/agmatine antiport (periplasm), encoded by AAN83544_1 or AAN83646_1.
- L-Arginine [cytosol] + H+ [periplasm] => H+ [cytosol] + L-Arginine [periplasm]. L-arginine transport out via proton antiport (cytoplasm to periplasm), encoded by AAN81949_1.
- ATP [cytosol] + H2O [cytosol] + L-Arginine [periplasm] => ADP [cytosol] + L-Arginine [cytosol] + H+ [cytosol] + Phosphate [cytosol]. L-arginine transport via ABC system (periplasm) (EC 3.6.3.21), encoded by (AAN82474_1 and AAN82475_1 and AAN82476_1 and AAN82477_1) or (AAN79466_1 and AAN79467_1 and AAN79468_1 and AAN79469_1 and AAN79470_1).
- H+ [periplasm] + Putrescine [periplasm] => H+ [cytosol] + Putrescine [cytosol]. Putrescine transport in via proton symport, encoded by AAN79249_1 or AAN80994_1.
- Pyridoxamine [periplasm] => Pyridoxamine [cytosol]. Pyridoxamine import, no gene assigned.
- Pyridoxine [periplasm] => Pyridoxine [cytosol]. Pyridoxine import, no gene assigned.
- Pyridoxal [periplasm] => Pyridoxal [cytosol]. Pyridoxal import, no gene assigned.
- ATP [cytosol] + H2O [cytosol] + D-Ribose [periplasm] => ADP [cytosol] + H+ [cytosol] + Phosphate [cytosol] + D-Ribose [cytosol]. D-ribose transport via ABC system (periplasm) (EC 3.6.3.17), encoded by AAN82456_1 or (AAN83517_1 and AAN83518_1 and AAN83519_1) or (AAN83108_1 and AAN83109_1 and AAN83110_1 and AAN83111_1) or (AAN83746_1 and AAN83747_1 and AAN83748_1 and AAN83749_1).
- H+ [periplasm] + L-Rhamnose [periplasm] => H+ [cytosol] + L-Rhamnose [cytosol]. L-rhamnose transport via proton symport (periplasm), encoded by AAN83285_1.
- ATP [cytosol] + H2O [cytosol] + Salmochelin-S4 [cytosol] => ADP [cytosol] + H+ [cytosol] + Phosphate [cytosol] + Salmochelin-S4 [periplasm]. Salmochelin S4 transport via ABC system periplasm, encoded by AAN79727_1.
- H+ [periplasm] + L-Serine [periplasm] <=> H+ [cytosol] + L-Serine [cytosol]. L-serine reversible transport via proton symport (periplasm), encoded by AAN81811_1 or AAN81887_1 or AAN82315_1.
- Sodium [periplasm] + L-Serine [periplasm] => Sodium [cytosol] + L-Serine [cytosol]. L-serine via sodium symport (periplasm), encoded by AAN82292_1.
- H+ [periplasm] + Shikimate [periplasm] => H+ [cytosol] + Shikimate [cytosol]. Shikimate transport in via proton symport (periplasm), encoded by AAN80429_1 or AAN80902_1 or AAN82928_1 or AAN83259_1.
- ATP [cytosol] + H2O [cytosol] + Sulfoacetate [periplasm] => ADP [cytosol] + H+ [cytosol] + Phosphate [cytosol] + Sulfoacetate [cytosol]. Sulfoacetate transport via ABC system (periplasm), encoded by AAN79544_1 and AAN79545_1 and AAN79547_1.
- 3 H+ [periplasm] + D-tartrate [periplasm] => 3 H+ [cytosol] + D-tartrate [cytosol]. D-tartrate transport via proton symport (3 H) (periplasm), encoded by AAN83550_1.
- ATP [cytosol] + H2O [cytosol] + Taurine [periplasm] => ADP [cytosol] + H+ [cytosol] + Phosphate [cytosol] + Taurine [cytosol]. Taurine transport via ABC system (periplasm) (EC 3.6.3.36), encoded by AAN78950_1 and AAN78951_1 and AAN78953_1.
- ATP [cytosol] + H2O [cytosol] + Thiamin [periplasm] => ADP [cytosol] + H+ [cytosol] + Phosphate [cytosol] + Thiamin [cytosol]. Thiamine transport via ABC system (periplasm), encoded by AAN78578_1 and AAN78579_1 and AAN78580_1.
- H+ [periplasm] + Thymidine [periplasm] <=> H+ [cytosol] + Thymidine [cytosol]. Thymidine transport in via proton symport (periplasm), encoded by AAN81382_1 or AAN81389_1 or AAN82000_1.
- Thymine [cytosol] + H+ [periplasm] => H+ [cytosol] + Thymine [periplasm]. Thymine transport out via proton antiport (periplasm), no gene assigned.
- H+ [periplasm] + L-Tryptophan [periplasm] <=> H+ [cytosol] + L-Tryptophan [cytosol]. L-tryptophan reversible transport via proton symport (periplasm), encoded by AAN78629_1 or AAN80362_1 or AAN82355_1 or AAN83064_1.
- H+ [periplasm] + L-Tyrosine [periplasm] <=> H+ [cytosol] + L-Tyrosine [cytosol]. L-tyrosine reversible transport via proton symport (periplasm), encoded by AAN78629_1 or AAN79137_1 or AAN80362_1 or AAN80782_1 or AAN82702_1.
- H+ [periplasm] + 4-Hydroxybenzoate [periplasm] <=> 4-Hydroxybenzoate [cytosol] + H+ [cytosol]. UHBZ1t LPAREN pp RPAREN, encoded by AAN80447_1.
- H+ [periplasm] + Uracil [periplasm] => H+ [cytosol] + Uracil [cytosol]. Uracil transport in via proton symport (periplasm), encoded by AAN79611_1 or AAN81464_1.
- Urea [periplasm] <=> Urea [cytosol]. Urea transport via facilitate diffusion (periplasm), encoded by AAN83307_1.
- H+ [periplasm] + Uridine [periplasm] <=> H+ [cytosol] + Uridine [cytosol]. Uridine transport in via proton symport (periplasm), encoded by AAN81382_1 or AAN81389_1 or AAN82000_1.
- ATP [cytosol] + H2O [cytosol] + L-Valine [periplasm] => ADP [cytosol] + H+ [cytosol] + Phosphate [cytosol] + L-Valine [cytosol]. L-valine transport via ABC system (periplasm), encoded by (AAN82474_1 and AAN82475_1 and AAN82476_1 and AAN82477_1) or (AAN82680_1 and AAN82681_1 and AAN82682_1 and AAN82683_1 and AAN82689_1).
- H+ [periplasm] + L-Valine [periplasm] <=> H+ [cytosol] + L-Valine [cytosol]. L-valine reversible transport via proton symport (periplasm), encoded by AAN78989_1 or (AAN81687_1 and AAN81688_1).
- H+ [periplasm] + Xanthine [periplasm] => H+ [cytosol] + Xanthine [cytosol]. Xanthine transport in via proton symport (periplasm), encoded by AAN81905_1 or AAN82915_1.
- H+ [periplasm] + Xanthosine [periplasm] <=> H+ [cytosol] + Xanthosine [cytosol]. Xanthosine transport via proton symport (periplasm), encoded by AAN81389_1.
- ATP [cytosol] + H2O [cytosol] + D-Xylose [periplasm] => ADP [cytosol] + H+ [cytosol] + Phosphate [cytosol] + D-Xylose [cytosol]. D-xylose transport via ABC system (periplasm), encoded by AAN82822_1 and AAN82823_1 and AAN82824_1.
- H+ [periplasm] + D-Xylose [periplasm] => H+ [cytosol] + D-Xylose [cytosol]. D-xylose transport in via proton symport (periplasm), encoded by AAN80632_1 or AAN83258_1.
- H+ [periplasm] + L-Xylulose [periplasm] => H+ [cytosol] + L-Xylulose [cytosol]. L-xylulose transport in via proton symport (periplasm), encoded by AAN82835_1 and AAN82836_1 and AAN82838_1.
- ATP [cytosol] + H2O [cytosol] + L-Arabinose [periplasm] => ADP [cytosol] + L-Arabinose [cytosol] + H+ [cytosol] + Phosphate [cytosol]. L-arabinose transport via ABC system (periplasm) (EC 3.6.3.17), encoded by AAN80771_1 and AAN80772_1 and AAN80773_1.
- L-Arabinose [periplasm] + H+ [periplasm] <=> L-Arabinose [cytosol] + H+ [cytosol]. L-arabinose transport via proton symport (periplasm), encoded by AAN80638_1 or AAN81883_1.
- L-Arabinose [cytosol] + H+ [periplasm] => H+ [cytosol] + L-Arabinose [periplasm]. L-arabinose transport via proton antiport (periplasm), encoded by AAN80407_1 or AAN80511_1.
- 1,5-Diaminopentane [cytosol] + H+ [periplasm] + L-Lysine [periplasm] => H+ [cytosol] + L-Lysine [cytosol] + 1,5-Diaminopentane [periplasm]. Lysine/Cadaverine antiporter (periplasm), encoded by AAN83563_1 or AAN83646_1.
- L-Lysine [cytosol] + H+ [periplasm] => H+ [cytosol] + L-Lysine [periplasm]. L-lysine transport out via proton antiport (cytoplasm to periplasm), encoded by AAN80664_1 or AAN81949_1.
- H+ [periplasm] + L-Lysine [periplasm] => H+ [cytosol] + L-Lysine [cytosol]. L-lysine transport in via proton symport (periplasm), encoded by AAN81147_1.
- ATP [cytosol] + H2O [cytosol] + D-Carnitine [periplasm] => ADP [cytosol] + D-Carnitine [cytosol] + H+ [cytosol] + Phosphate [cytosol]. D-carnitine transport via ABC system (periplasm), encoded by AAN81682_1 and AAN81683_1 and AAN81684_1.
- D-Carnitine [periplasm] + H+ [periplasm] <=> D-Carnitine [cytosol] + H+ [cytosol]. D-carnitine outward transport (H+ antiport), encoded by AAN83540_1.
- D-Carnitine [cytosol] + L-Carnitine [periplasm] => L-Carnitine [cytosol] + D-Carnitine [periplasm]. L-carnitine/D-carnitine antiporter (periplasm), encoded by AAN78547_1.
- ATP [cytosol] + L-Cysteine [cytosol] + H2O [cytosol] => ADP [cytosol] + H+ [cytosol] + Phosphate [cytosol] + L-Cysteine [periplasm]. L-cysteine export via ABC system (cytoplasm to periplasm) (EC 3.6.3.21), encoded by AAN79495_1 and AAN79496_1.
- ATP [cytosol] + H2O [cytosol] + L-Cysteine [periplasm] => ADP [cytosol] + L-Cysteine [cytosol] + H+ [cytosol] + Phosphate [cytosol]. L-cysteine uptake via ABC system (periplasm) (EC 3.6.3.21), encoded by AAN80790_1 and AAN80791_1 and AAN80794_1.
- L-Cysteine [cytosol] => L-Cysteine [periplasm]. L-cysteine export via facilitated transport, encoded by AAN80418_1 or AAN80837_1 or AAN81551_1.
- ATP [cytosol] + H2O [cytosol] + D Arabinose [periplasm] => ADP [cytosol] + H+ [cytosol] + Phosphate [cytosol] + D Arabinose [cytosol]. D-arabinose transport via ABC system (periplasm), encoded by (AAN80771_1 and AAN80772_1 and AAN80773_1) or (AAN80771_1 and AAN80773_1 and AAN82627_1).
- H+ [periplasm] + D Arabinose [cytosol] => H+ [cytosol] + D Arabinose [periplasm]. D-arabinose transport via proton antiport (periplasm), encoded by AAN78596_1 or AAN80407_1 or AAN80511_1.
- H+ [periplasm] + D Arabinose [periplasm] => H+ [cytosol] + D Arabinose [cytosol]. D-arabinose transport via proton symport (periplasm), encoded by AAN80638_1 or AAN81883_1 or AAN83781_1.
- Formate [periplasm] + H+ [periplasm] => Formate [cytosol] + H+ [cytosol]. Formate transport via proton symport (uptake only, periplasm), encoded by AAN79512_1.
- Formate [cytosol] => Formate [periplasm]. Formate transport via diffusion (cytoplasm to periplasm), encoded by AAN79512_1.
- Formate [cytosol] + Oxalate [periplasm] <=> Oxalate [cytosol] + Formate [periplasm]. Oxalate:Formate antiporter (periplasm), encoded by AAN82801_1.
- ATP [cytosol] + Reduced glutathione [cytosol] + H2O [cytosol] => ADP [cytosol] + H+ [cytosol] + Phosphate [cytosol] + Reduced glutathione [periplasm]. Glutathione export via ABC system (cytoplasm to periplasm), encoded by AAN79044_1 or (AAN79495_1 and AAN79496_1).
- ATP [cytosol] + H2O [cytosol] + Reduced glutathione [periplasm] => ADP [cytosol] + Reduced glutathione [cytosol] + H+ [cytosol] + Phosphate [cytosol]. Reduced glutathione via ABC system (periplasm), encoded by AAN79387_1 and AAN79388_1 and AAN79389_1 and AAN79390_1.
- H+ [cytosol] + Indole [cytosol] => H+ [periplasm] + Indole [periplasm]. Indole transport via proton symport, irreversible (periplasm), encoded by AAN79059_1 or AAN82760_1 or (AAN80230_1 and AAN82760_1) or (AAN82471_1 and AAN82472_1) or (AAN82225_1 and AAN82471_1 and AAN82472_1) or (AAN82225_1 and AAN82471_1 and AAN82761_1) or (AAN82225_1 and AAN82471_1 and AAN82985_1).
- H+ [periplasm] + Indole [periplasm] <=> H+ [cytosol] + Indole [cytosol]. Indole transport via proton symport, reversible (periplasm), encoded by AAN82355_1.
- Lactose [cytosol] + H+ [periplasm] => H+ [cytosol] + Lactose [periplasm]. Lactose transport via proton aniport (periplasm), encoded by AAN80407_1 or AAN80511_1 or AAN81160_1.
- H+ [periplasm] + Lactose [periplasm] <=> H+ [cytosol] + Lactose [cytosol]. Lactose transport via proton symport (periplasm), encoded by AAN78937_1.
- ATP [cytosol] + H2O [cytosol] + Spermidine [periplasm] => ADP [cytosol] + H+ [cytosol] + Phosphate [cytosol] + Spermidine [cytosol]. Spermidine transport via ABC system (periplasm) (EC 3.6.3.31), encoded by (AAN79867_1 and AAN79868_1 and AAN79945_1 and AAN79946_1) or (AAN80327_1 and AAN80328_1 and AAN80329_1 and AAN80330_1).
- Spermidine [cytosol] + H+ [periplasm] => H+ [cytosol] + Spermidine [periplasm]. Spermidine transport out via proton antiport (periplasm), encoded by AAN80451_1 and AAN80452_1.
- ATP [cytosol] + H2O [cytosol] + L-Threonine [periplasm] => ADP [cytosol] + H+ [cytosol] + Phosphate [cytosol] + L-Threonine [cytosol]. L-threonine transport via ABC system (periplasm), encoded by AAN82680_1 and AAN82681_1 and AAN82682_1 and AAN82683_1 and AAN82689_1.
- L-Threonine [cytosol] + H+ [periplasm] => H+ [cytosol] + L-Threonine [periplasm]. L-threonine efflux transport via proton antiport (periplasm), encoded by AAN78927_1 or AAN79372_1 or AAN83178_1.
- H+ [periplasm] + L-Threonine [periplasm] <=> H+ [cytosol] + L-Threonine [cytosol]. L-threonine reversible transport via proton symport (periplasm), encoded by AAN82315_1.
- Sodium [periplasm] + L-Threonine [periplasm] => Sodium [cytosol] + L-Threonine [cytosol]. L-threonine  via sodium symport (periplasm), encoded by AAN82292_1.